Fatty acid synthesis in Homo sapiens
Subsystem of mitocore_updated_15_04 (prashantbajpai/metabolic-model-of-mitochondria), a genome-scale metabolic model of Homo sapiens. It holds 130 reactions and 7 genes.
The model file names no subsystems; reactions are grouped by the subsystem or pathway that their identifiers have in BiGG, VMH, KEGG or MetaCyc, so a group may be only a fragment of its pathway.

reaction | equation | compartment | EC | gene rule | PMID
FACOAL160i ATP + Hexadecanoic acid + CoA --> AMP + Palmitoyl-CoA + Diphosphate | ATP + CoA + Hexadecanoic acid → AMP + Palmitoyl-CoA + Diphosphate | cytosol | - | ACSL1 or ACSL3 or ACSL4 or ACSBG1 or ACSL6 or ACSL5 or ACSBG2 | -
Very-Long-Chain 3-Oxoacyl Coenzyme A Synthase | H + Malonyl-CoA + Palmitoyl-CoA → 3-Oxooctadecanoyl-CoA + CO2 + CoA | cytosol | - | - | -
RE0581 | 3-Oxooctadecanoyl-CoA + H + NADPH ⇌ 3-hydroxyoctadecanoyl-CoA(4-) + NADP | cytosol | 1.1.1.211, 1.1.1.330 | - | -
Very-Long-Chain (3R)-3-Hydroxyacyl Coenzyme A Dehydratase | 3-hydroxyoctadecanoyl-CoA(4-) → H2O + Trans-Octadec-2-enoyl-CoA | cytosol | - | - | -
Stearoyl Coenzyme A 9-Desaturase | H + NADPH + Oxygen + Palmitoyl-CoA → 7Z-Hexadecenoyl Coenzyme A + 2 H2O + NADP | cytosol | - | - | -
Fatty-Acid- Coenzyme A Ligase (Tetradecanoate) | ATP + CoA + Tetradecanoate (n-C14:0) → AMP + Diphosphate + Tetradecanoyl-CoA (n-C14:0CoA) | cytosol | - | - | -
Desaturation of Myristic Acid to 9-Tetradecenoic Acid | H + NADH + Oxygen + Tetradecanoyl-CoA (n-C14:0CoA) → 2 H2O + NAD + Tetradecenoyl Coenzyme A (N-C14:1) | cytosol | - | - | -
Stearoyl Coenzyme A 9-Desaturase | H + NADPH + Oxygen + Tetradecanoyl-CoA (n-C14:0CoA) → 9E-Tetradecenoyl Coenzyme A + 2 H2O + NADP | cytosol | - | - | -
Stearoyl Coenzyme A 9-Desaturase | H + NADPH + Oxygen + Tetradecanoyl-CoA (n-C14:0CoA) → 5Z-Tetradecenoyl Coenzyme A + 2 H2O + NADP | cytosol | - | - | -
C180 Fatty Acid Activation | ATP + CoA + Octadecanoate (n-C18:0) → AMP + Diphosphate + Stearoyl-CoA (n-C18:0CoA) | cytosol | - | - | -
RE0565 | H + Malonyl-CoA + Stearoyl-CoA (n-C18:0CoA) → 3-oxoicosanoyl-CoA(4-) + CO2 + CoA | cytosol | 2.3.1.199 | - | -
RE0566 | 3-oxoicosanoyl-CoA(4-) + H + NADPH ⇌ 3-hydroxyeicosanoyl-CoA (4-) + NADP | cytosol | - | - | -
RE0567 | 3-hydroxyeicosanoyl-CoA (4-) ⇌ Trans-eicos-2-enoyl-CoA + H2O | cytosol | - | - | -
RE0568 | Trans-eicos-2-enoyl-CoA + H + NADPH ⇌ Arachidyl coenzyme A + NADP | cytosol | - | - | -
RE0569 | Arachidyl coenzyme A + H + Malonyl-CoA → 3-oxodocosanoyl-CoA(4-) + CO2 + CoA | cytosol | - | - | -
RE0570 | 3-oxodocosanoyl-CoA(4-) + H + NADPH ⇌ 3-hydroxydocosanoyl-CoA (4-) + NADP | cytosol | 1.1.1.330 | - | -
RE0571 | 3-hydroxydocosanoyl-CoA (4-) ⇌ Trans-docos-2-enoyl-CoA + H2O | cytosol | 4.2.1.134 | - | -
Very-Long-Chain Enoyl Coenzyme A Reductase | Trans-docos-2-enoyl-CoA + H + NADPH → Docosanoyl Coenzyme A + NADP | cytosol | - | - | -
Palmitoyl Coenzyme A Hydrolase | Docosanoyl Coenzyme A + H2O ⇌ CoA + Behenate, Docosanoate + H | cytosol | - | - | -
Palmitoyl Coenzyme A Hydrolase | Arachidyl coenzyme A + H2O ⇌ Arachidic acid + CoA + H | cytosol | - | - | -
Stearoyl Coenzyme A 9-Desaturase | H + NADPH + Oxygen + Stearoyl-CoA (n-C18:0CoA) → 13Z-Octadecenoyl Coenzyme A + 2 H2O + NADP | cytosol | - | - | -
Stearoyl Coenzyme A 9-Desaturase | H + NADPH + Oxygen + Stearoyl-CoA (n-C18:0CoA) → 2 H2O + NADP + Vaccenyl coenzyme A | cytosol | - | - | -
Very-Long-Chain 3-Oxoacyl Coenzyme A Synthase | H + Malonyl-CoA + Vaccenyl coenzyme A → 3-Oxo-13-Cis-Eicosenoyl Coenzyme A + CO2 + CoA | cytosol | - | - | -
Very-Long-Chain 3-Oxoacyl Coenzyme A Reductase | 3-Oxo-13-Cis-Eicosenoyl Coenzyme A + H + NADPH → 3(S)-Hydroxy-13-Cis-Eicosenoyl Coenzyme A + NADP | cytosol | - | - | -
Very-Long-Chain (3R)-3-Hydroxyacyl Coenzyme A Dehydratase | 3(S)-Hydroxy-13-Cis-Eicosenoyl Coenzyme A → Trans,Cis-2,13-Eicosadienoyl Coenzyme A + H2O | cytosol | - | - | -
Very-Long-Chain Enoyl Coenzyme A Reductase | Trans,Cis-2,13-Eicosadienoyl Coenzyme A + H + NADPH → 13Z-Eicosenoyl Coenzyme A + NADP | cytosol | - | - | -
Stearoyl Coenzyme A 9-Desaturase | H + NADPH + Oxygen + Stearoyl-CoA (n-C18:0CoA) → 9E-Octadecenoic Acid + 2 H2O + NADP | cytosol | - | - | -
Stearoyl Coenzyme A 9-Desaturase | H + NADPH + Oxygen + Stearoyl-CoA (n-C18:0CoA) → 7Z-Octadecenoyl Coenzyme A + 2 H2O + NADP | cytosol | - | - | -
Very-Long-Chain 3-Oxoacyl Coenzyme A Synthase | 7Z-Octadecenoyl Coenzyme A + H + Malonyl-CoA → 3-Oxo-9-Cis-Eicosenoyl Coenzyme A + CO2 + CoA | cytosol | - | - | -
Very-Long-Chain 3-Oxoacyl Coenzyme A Reductase | 3-Oxo-9-Cis-Eicosenoyl Coenzyme A + H + NADPH → 3(S)-Hydroxy-9-Cis-Eicosenoyl Coenzyme A + NADP | cytosol | - | - | -
Very-Long-Chain (3R)-3-Hydroxyacyl Coenzyme A Dehydratase | 3(S)-Hydroxy-9-Cis-Eicosenoyl Coenzyme A → Trans,Cis-2,9-Eicosadienoyl Coenzyme A + H2O | cytosol | - | - | -
Very-Long-Chain Enoyl Coenzyme A Reductase | Trans,Cis-2,9-Eicosadienoyl Coenzyme A + H + NADPH → 9Z-Eicosenoyl Coenzyme A + NADP | cytosol | - | - | -
Very-Long-Chain 3-Oxoacyl Coenzyme A Synthase | 9Z-Eicosenoyl Coenzyme A + H + Malonyl-CoA → 3-Oxo-11Cis-Docosenoyl Coenzyme A + CO2 + CoA | cytosol | - | - | -
Very-Long-Chain 3-Oxoacyl Coenzyme A Reductase | 3-Oxo-11Cis-Docosenoyl Coenzyme A + H + NADPH → 3(S)-Hydroxy-11Cis-Docosenoyl Coenzyme A + NADP | cytosol | - | - | -
Very-Long-Chain (3R)-3-Hydroxyacyl Coenzyme A Dehydratase | 3(S)-Hydroxy-11Cis-Docosenoyl Coenzyme A → Trans,Cis-2,11-Docosadienoyl Coenzyme A + H2O | cytosol | - | - | -
Very-Long-Chain Enoyl Coenzyme A Reductase | Trans,Cis-2,11-Docosadienoyl Coenzyme A + H + NADPH → 11Z-Docosenoyl Coenzyme A + NADP | cytosol | - | - | -
C181 Fatty Acid Activation | ATP + CoA + Octadecenoate (n-C18:1) → AMP + Octadecenoyl-CoA (n-C18:1CoA) + Diphosphate | cytosol | - | - | -
RE3224 | H + Malonyl-CoA + Octadecenoyl-CoA (n-C18:1CoA) → 3-oxo-11-cis-eicosenoyl-CoA + CO2 + CoA | cytosol | - | - | -
RE3227 | 3-oxo-11-cis-eicosenoyl-CoA + H + NADPH ⇌ 3(S)-hydroxy-11-cis-eicosenoyl-CoA + NADP | cytosol | - | - | -
RE3228 | 3(S)-hydroxy-11-cis-eicosenoyl-CoA ⇌ Trans,cis-2,11-eicosadienoyl-CoA + H2O | cytosol | - | - | -
RE3229 | Trans,cis-2,11-eicosadienoyl-CoA + H + NADPH ⇌ 11-cis-eicosenoyl-CoA + NADP | cytosol | - | - | -
RE3225 | 11-cis-eicosenoyl-CoA + H + Malonyl-CoA → 3-oxo-13cis-docosenoyl-CoA + CO2 + CoA | cytosol | - | - | -
RE3230 | 3-oxo-13cis-docosenoyl-CoA + H + NADPH ⇌ 3(S)-hydroxy-13cis-docosenoyl-CoA + NADP | cytosol | - | - | -
RE3231 | 3(S)-hydroxy-13cis-docosenoyl-CoA ⇌ Trans,cis-2,13-docosadienoyl-CoA + H2O | cytosol | - | - | -
RE3232 | Trans,cis-2,13-docosadienoyl-CoA + H + NADPH ⇌ Cis-13-docosenoyl-CoA + NADP | cytosol | - | - | -
RE3239 | Cis-13-docosenoyl-CoA + H2O ⇌ CoA + 13Z)-13-docosenoic acid + H | cytosol | - | - | -
Long-Chain-Fatty-Acid Coenzyme A Ligase | ATP + CoA + 13Z)-13-docosenoic acid → Cis-13-docosenoyl-CoA + AMP + Diphosphate | cytosol | - | - | -
RE3238 | 11-cis-eicosenoyl-CoA + H2O ⇌ 11-cis-eicosenoate + CoA + H | cytosol | - | - | -
Long-Chain-Fatty-Acid Coenzyme A Ligase | 11-cis-eicosenoate + ATP + CoA → 11-cis-eicosenoyl-CoA + AMP + Diphosphate | cytosol | - | - | -
RE3244 | Trans,cis-2,9-octadecadienoyl-CoA + H + NADPH ⇌ NADP + Octadecenoyl-CoA (n-C18:1CoA) | cytosol | - | - | -
HMR 2359 | H + NADPH + Oxygen + Octadecenoyl-CoA (n-C18:1CoA) → 2 H2O + Linoelaidyl coenzyme A + NADP | cytosol | - | - | -
Very-Long-Chain 3-Oxoacyl Coenzyme A Synthase | H + Linoelaidyl coenzyme A + Malonyl-CoA → 3-Oxo-Eicosadienoyl Coenzyme A + CO2 + CoA | cytosol | - | - | -
Very-Long-Chain 3-Oxoacyl Coenzyme A Reductase | 3-Oxo-Eicosadienoyl Coenzyme A + H + NADPH → 3(S)-Hydroxy-3-Oxo-Eicosadienoyl Coenzyme A + NADP | cytosol | - | - | -
Very-Long-Chain (3R)-3-Hydroxyacyl Coenzyme A Dehydratase | 3(S)-Hydroxy-3-Oxo-Eicosadienoyl Coenzyme A → Trans,Cis-2,8,11-Eicosatrienoyl Coenzyme A + H2O | cytosol | - | - | -
Very-Long-Chain Enoyl Coenzyme A Reductase | Trans,Cis-2,8,11-Eicosatrienoyl Coenzyme A + H + NADPH → 8Z,11Z-Eicosadienoyl Coenzyme A + NADP | cytosol | - | - | -
HMR 2365 | 8Z,11Z-Eicosadienoyl Coenzyme A + H + NADPH + Oxygen → 5Z,8Z,11Z-Eicosatrienoyl Coenzyme A + 2 H2O + NADP | cytosol | - | - | -
Palmitoyl Coenzyme A Hydrolase | H2O + Tetracosanoyl CoA n C240CoA C45H78N7O17P3S ⇌ CoA + H + Lignoceric acid | cytosol | - | - | -
RE3237 | H2O + Nervonyl coenzyme A ⇌ CoA + H + Nervonic acid | cytosol | - | - | -
RE3241 | H + Hexadecenoyl-CoA (n-C16:1CoA) + Malonyl-CoA → 3-oxo-cis-9-octadecenoyl-CoA + CO2 + CoA | cytosol | - | - | -
RE3242 | 3-oxo-cis-9-octadecenoyl-CoA + H + NADPH ⇌ 3(S)-hydroxy-cis-9-octadecenoyl-CoA + NADP | cytosol | - | - | -
RE3243 | 3(S)-hydroxy-cis-9-octadecenoyl-CoA ⇌ Trans,cis-2,9-octadecadienoyl-CoA + H2O | cytosol | - | - | -
Carboxylic Acid:Coa Ligase (AMP-Forming) | ATP + Butanoic acid + CoA → AMP + Butanoyl-CoA + Diphosphate | cytosol | - | - | -
Butyrate Coenzyme A Ligase | ATP + Caproic Acid + CoA → AMP + Hexanoyl-CoA (n-C6:0CoA) + Diphosphate | cytosol | - | - | -
Long-Chain-Fatty-Acid Coenzyme A Ligase | Tridecanoic Acid + ATP + CoA → Tridecanoyl Coenzyme A + AMP + Diphosphate | cytosol | - | - | -
Long-Chain-Fatty-Acid Coenzyme A Ligase | ATP + CoA + Tetradecenoate (n-C14:1) → 9E-Tetradecenoyl Coenzyme A + AMP + Diphosphate | cytosol | - | - | -
Long-Chain-Fatty-Acid Coenzyme A Ligase | 7Z-Tetradecenoic Acid + ATP + CoA → Cis-Myrist-7-Enoyl Coenzyme A + AMP + Diphosphate | cytosol | - | - | -
Long-Chain-Fatty-Acid Coenzyme A Ligase | 5Z-Tetradecenoic Acid + ATP + CoA → 5Z-Tetradecenoyl Coenzyme A + AMP + Diphosphate | cytosol | - | - | -
Long-Chain-Fatty-Acid Coenzyme A Ligase | 7Z-Hexadecenoic Acid + ATP + CoA → 7Z-Hexadecenoyl Coenzyme A + AMP + Diphosphate | cytosol | - | - | -
Long-Chain-Fatty-Acid Coenzyme A Ligase | 10Z-Heptadecenoic Acid + ATP + CoA → 10Z-Heptadecenoyl Coenzyme A + AMP + Diphosphate | cytosol | - | - | -
Long-Chain-Fatty-Acid Coenzyme A Ligase | 9Z-Heptadecenoic Acid + ATP + CoA → 9Z-Heptadecenoyl Coenzyme A + AMP + Diphosphate | cytosol | - | - | -
Long-Chain-Fatty-Acid Coenzyme A Ligase | 13Z-Octadecenoic Acid + ATP + CoA → 13Z-Octadecenoyl Coenzyme A + AMP + Diphosphate | cytosol | - | - | -
Long-Chain-Fatty-Acid Coenzyme A Ligase | ATP + CoA + Elaidic acid → 9E-Octadecenoic Acid + AMP + Diphosphate | cytosol | - | - | -
Long-Chain-Fatty-Acid Coenzyme A Ligase | 7Z-Octadecenoic Acid + ATP + CoA → 13Z-Octadecenoyl Coenzyme A + AMP + Diphosphate | cytosol | - | - | -
Long-Chain-Fatty-Acid Coenzyme A Ligase | Nonadecanoic Acid + ATP + CoA → Nonadecanoyl Coenzyme A + AMP + Diphosphate | cytosol | - | - | -
Very-Long-Chain 3-Oxoacyl Coenzyme A Synthase | Nonadecanoyl Coenzyme A + H + Malonyl-CoA → 3-Oxoheneicosanoyl Coenzyme A + CO2 + CoA | cytosol | - | - | -
Very-Long-Chain 3-Oxoacyl Coenzyme A Reductase | 3-Oxoheneicosanoyl Coenzyme A + H + NADPH → 3-Hydroxyheneicosanoyl Coenzyme A + NADP | cytosol | - | - | -
Very-Long-Chain (3R)-3-Hydroxyacyl Coenzyme A Dehydratase | 3-Hydroxyheneicosanoyl Coenzyme A → (2E)-Heneicosenoyl Coenzyme A + H2O | cytosol | - | - | -
Very-Long-Chain Enoyl Coenzyme A Reductase | (2E)-Heneicosenoyl Coenzyme A + H + NADPH → Heneicosanoyl Coenzyme A + NADP | cytosol | - | - | -
Long-Chain-Fatty-Acid Coenzyme A Ligase | 13Z-Eicosenoic Acid + ATP + CoA → 13Z-Eicosenoyl Coenzyme A + AMP + Diphosphate | cytosol | - | - | -
Long-Chain-Fatty-Acid Coenzyme A Ligase | 9Z-Eicosenoic Acid + ATP + CoA → 9Z-Eicosenoyl Coenzyme A + AMP + Diphosphate | cytosol | - | - | -
Long-Chain-Fatty-Acid Coenzyme A Ligase | 8Z,11Z-Eicosadienoic Acid + ATP + CoA → 8Z,11Z-Eicosadienoyl Coenzyme A + AMP + Diphosphate | cytosol | - | - | -
Long-Chain-Fatty-Acid Coenzyme A Ligase | 5Z,8Z,11Z-Eicosatrienoic Acid + ATP + CoA → 5Z,8Z,11Z-Eicosatrienoyl Coenzyme A + AMP + H + Diphosphate | cytosol | - | - | -
Long-Chain-Fatty-Acid Coenzyme A Ligase | Heneicosanoic Acid + ATP + CoA → Heneicosanoyl Coenzyme A + AMP + Diphosphate | cytosol | - | - | -
Long-Chain-Fatty-Acid Coenzyme A Ligase | 11Z-Docosenoic Acid + ATP + CoA → 11Z-Docosenoyl Coenzyme A + AMP + Diphosphate | cytosol | - | - | -
Long-Chain-Fatty-Acid Coenzyme A Ligase | Tricosanoic Acid + ATP + CoA → Tricosanoyl Coenzyme A + AMP + Diphosphate | cytosol | - | - | -
Long-Chain-Fatty-Acid Coenzyme A Ligase | 17Z-Hexacosenoic Acid + ATP + CoA → 17Z-Hexacosenoyl Coenzyme A + AMP + Diphosphate | cytosol | - | - | -
Long-Chain-Fatty-Acid Coenzyme A Ligase | 11Z,14Z,17Z-Eicosatrienoic Acid + ATP + CoA → 11Z,14Z,17Z-Eicosatrienoyl Coenzyme A + AMP + Diphosphate | cytosol | - | - | -
Very-Long-Chain 3-Oxoacyl Coenzyme A Synthase | 11Z,14Z,17Z-Eicosatrienoyl Coenzyme A + H + Malonyl-CoA → 3-Oxo-Docosa-13,16,19-All-Cis-Trienoyl Coenzyme A + CO2 + CoA | cytosol | - | - | -
Very-Long-Chain 3-Oxoacyl Coenzyme A Reductase | 3-Oxo-Docosa-13,16,19-All-Cis-Trienoyl Coenzyme A + H + NADPH → 3(S)-Hydroxy-Docosa-13,16,19-All-Cis-Trienoyl Coenzyme A + NADP | cytosol | - | - | -
Very-Long-Chain (3R)-3-Hydroxyacyl Coenzyme A Dehydratase | 3(S)-Hydroxy-Docosa-13,16,19-All-Cis-Trienoyl Coenzyme A → Trans,Cis,Cis,Cis-2,13,16,19-Docosatetraenoyl Coenzyme A + H2O | cytosol | - | - | -
Very-Long-Chain Enoyl Coenzyme A Reductase | Trans,Cis,Cis,Cis-2,13,16,19-Docosatetraenoyl Coenzyme A + H + NADPH → 13Z,16Z,19Z-Docosatrienoyl Coenzyme A + NADP | cytosol | - | - | -
Long-Chain-Fatty-Acid Coenzyme A Ligase | 13Z,16Z,19Z-Docosatrienoic Acid + ATP + CoA → 13Z,16Z,19Z-Docosatrienoyl Coenzyme A + AMP + Diphosphate | cytosol | - | - | -
Long-Chain-Fatty-Acid Coenzyme A Ligase | 10Z,13Z,16Z,19Z-Docosatetraenoic Acid + ATP + CoA → All-cis-10,13,16,19-docosatetraenoyl-CoA + AMP + Diphosphate | cytosol | - | - | -
Long-Chain-Fatty-Acid Coenzyme A Ligase | 12Z,15Z,18Z,21Z-Tetracosatetraenoic Acid + ATP + CoA → All-cis-12,15,18,21-tetracosatetraenoyl-CoA + AMP + Diphosphate | cytosol | - | - | -
Long-Chain-Fatty-Acid Coenzyme A Ligase | 11Z,14Z-Eicosadienoic Acid + ATP + CoA → Cis,cis-11,14-eicosadienoyl-CoA + AMP + Diphosphate | cytosol | - | - | -
Very-Long-Chain 3-Oxoacyl Coenzyme A Synthase | Cis,cis-11,14-eicosadienoyl-CoA + H + Malonyl-CoA → 3-Oxodocasa-Cis,Cis-13,16-Dienoyl Coenzyme A + CO2 + CoA | cytosol | - | - | -
Very-Long-Chain 3-Oxoacyl Coenzyme A Reductase | 3-Oxodocasa-Cis,Cis-13,16-Dienoyl Coenzyme A + H + NADPH → (3S)-Hydroxy-Docasa-Cis,Cis-13,16-Dienoyl Coenzyme A + NADP | cytosol | - | - | -
Very-Long-Chain (3R)-3-Hydroxyacyl Coenzyme A Dehydratase | (3S)-Hydroxy-Docasa-Cis,Cis-13,16-Dienoyl Coenzyme A → Trans,Cis,Cis-2,13,16-Docasatrienoyl Coenzyme A + H2O | cytosol | - | - | -
Very-Long-Chain Enoyl Coenzyme A Reductase | Trans,Cis,Cis-2,13,16-Docasatrienoyl Coenzyme A + H + NADPH → 13Z,16Z-Docosadienoyl Coenzyme A + NADP | cytosol | - | - | -
Long-Chain-Fatty-Acid Coenzyme A Ligase | 13Z,16Z-Docosadienoic Acid + ATP + CoA → 13Z,16Z-Docosadienoyl Coenzyme A + AMP + Diphosphate | cytosol | - | - | -
Long-Chain-Fatty-Acid Coenzyme A Ligase | 10Z,13Z,16Z-Docosatriynoic Acid + ATP + CoA → Cis,cis,cis-10,13,16-docosatrienoyl-CoA + AMP + Diphosphate | cytosol | - | - | -
Very-Long-Chain 3-Oxoacyl Coenzyme A Synthase | H + Heptadecanoyl coa + Malonyl-CoA → 3-Oxononadecanoyl Coenzyme A + CO2 + CoA | cytosol | - | - | -
Very-Long-Chain 3-Oxoacyl Coenzyme A Reductase | 3-Oxononadecanoyl Coenzyme A + H + NADPH → 3-Hydroxynonadecanoyl Coenzyme A + NADP | cytosol | - | - | -
Very-Long-Chain (3R)-3-Hydroxyacyl Coenzyme A Dehydratase | 3-Hydroxynonadecanoyl Coenzyme A → (2E)-Nonadecenoyl Coenzyme A + H2O | cytosol | - | - | -
Very-Long-Chain Enoyl Coenzyme A Reductase | (2E)-Nonadecenoyl Coenzyme A + H + NADPH → Nonadecanoyl Coenzyme A + NADP | cytosol | - | - | -
Linoleoyl Coenzyme A, Ferrocytochrome B5:Oxygen Oxidoreductase (6, 7 Cis-Dehydrogenating) | H + Linoleic coenzyme A + NADPH + Oxygen → 2 H2O + Gamma-linolenoyl-CoA + NADP | cytosol | - | - | -
HMR 2374 | 3-oxo-dihomo-gama-linolenoyl-CoA + H + NADPH → 3(S)-Hydroxy-Dihomo-Gama-Linolenoyl Coenzyme A + NADP | cytosol | - | - | -
HMR 2376 | 3(S)-Hydroxy-Dihomo-Gama-Linolenoyl Coenzyme A → Trans-2-cis,cis,cis-8,11,14-eicosatetraenoyl-CoA + H2O | cytosol | - | - | -
HMR 2380 | Dihomo-gamma-linolenyl coenzyme A + H + NADPH + Oxygen → C20:4-CoA + 2 H2O + NADP | cytosol | - | - | -
HMR 2391 | 2E,7Z,10Z,13Z,16Z-docosapentaenoyl-CoA + H + NADPH → Adrenyl coenzyme A + NADP | cytosol | - | - | -
HMR 2393 | Adrenyl coenzyme A + H + NADPH + Oxygen → Docosa-4,7,10,13,16-pentaenoyl coenzyme A + 2 H2O + NADP | cytosol | - | - | -
HMR 2472 | H + Alpha-Linolenoyl-CoA + NADPH + Oxygen → 2 H2O + NADP + Stearidonyl coenzyme A | cytosol | - | - | -
HMR 2484 | Eicosatetranoyl coenzyme A + H + NADPH + Oxygen → 2 H2O + NADP + Timnodonyl coenzyme A | cytosol | - | - | -
HMR 2495 | Clupanodonyl CoA + H + NADPH + Oxygen → Cervonyl coenzyme A + 2 H2O + NADP | cytosol | - | - | -
Very-Long-Chain 3-Oxoacyl Coenzyme A Synthase | H + Alpha-Linolenoyl-CoA + Malonyl-CoA → 3-Oxoeicosa-Cis,Cis,Cis-11,14,17-Trienoyl Coenzyme A + CO2 + CoA | cytosol | - | - | -
Very-Long-Chain 3-Oxoacyl Coenzyme A Reductase | 3-Oxoeicosa-Cis,Cis,Cis-11,14,17-Trienoyl Coenzyme A + H + NADPH → (3S)-Hydroxy-Eicosa-Cis,Cis,Cis-11,14,17-Trienoyl Coenzyme A + NADP | cytosol | - | - | -
Very-Long-Chain (3R)-3-Hydroxyacyl Coenzyme A Dehydratase | (3S)-Hydroxy-Eicosa-Cis,Cis,Cis-11,14,17-Trienoyl Coenzyme A → Trans,Cis,Cis,Cis-2,11,14,17-Eicosatetraenoyl Coenzyme A + H2O | cytosol | - | - | -
Very-Long-Chain Enoyl Coenzyme A Reductase | Trans,Cis,Cis,Cis-2,11,14,17-Eicosatetraenoyl Coenzyme A + H + NADPH → 11Z,14Z,17Z-Eicosatrienoyl Coenzyme A + NADP | cytosol | - | - | -
2, 4-Dienoyl Coenzyme A Reductase (NADPH) | 2-Trans-Cis,Cis,Cis,Cis-4,8,11,14-Eicosapentaenoyl Coenzyme A + H + NADPH → Trans-3-Cis-8,11,14-Eicosatetraenoyl Coenzyme A + NADP | mitochondrion | - | - | -
Dodecenoyl Coenzyme A Isomerase | Trans-3-Cis-8,11,14-Eicosatetraenoyl Coenzyme A → Trans-2-cis,cis,cis-8,11,14-eicosatetraenoyl-CoA | mitochondrion | - | - | -
Enoyl Coenzyme A Hydratase | Trans-2-cis,cis,cis-8,11,14-eicosatetraenoyl-CoA + H2O → 3(S)-Hydroxy-Dihomo-Gama-Linolenoyl Coenzyme A | mitochondrion | - | - | -
3-Hydroxyacyl Coenzyme A Dehydrogenase | 3(S)-Hydroxy-Dihomo-Gama-Linolenoyl Coenzyme A + NAD → 3-oxo-dihomo-gama-linolenoyl-CoA + H + NADH | mitochondrion | - | - | -
Acetyl Coenzyme A C-Acyltransferase | 3-oxo-dihomo-gama-linolenoyl-CoA + CoA → Acetyl-CoA + Gamma-linolenoyl-CoA | mitochondrion | - | - | -
Acetyl Coenzyme A C-Acyltransferase | 4Z,7Z,10Z-Hexadecatrienoyl Coenzyme A + Acetyl-CoA ⇌ 3-Oxo-6Z,9Z,12Z-Octadecatrienoyl Coenzyme A + CoA | mitochondrion | - | - | -
3-Hydroxyacyl Coenzyme A Dehydrogenase | 3(S)-Hydroxy-6Z,9Z,12Z-Octadecatrienoyl Coenzyme A + NAD ⇌ 3-Oxo-6Z,9Z,12Z-Octadecatrienoyl Coenzyme A + H + NADH | mitochondrion | - | - | -
Medium-Chain Acyl Coenzyme A Dehydrogenase | FAD + Gamma-linolenoyl-CoA → 2E,6Z,9Z,12Z-Octadecatetraenoyl Coenzyme A + FADH2 | mitochondrion | - | - | -
Enoyl Coenzyme A Hydratase | 2E,6Z,9Z,12Z-Octadecatetraenoyl Coenzyme A + H2O → 3(S)-Hydroxy-6Z,9Z,12Z-Octadecatrienoyl Coenzyme A | mitochondrion | - | - | -
Medium-Chain Acyl Coenzyme A Dehydrogenase | Dihomo-gamma-linolenyl coenzyme A + FAD → Trans-2-cis,cis,cis-8,11,14-eicosatetraenoyl-CoA + FADH2 | mitochondrion | - | - | -
Medium-Chain Acyl Coenzyme A Dehydrogenase | 4Z,7Z,10Z-Hexadecatrienoyl Coenzyme A + Oxygen → 2E,4Z,7Z,10Z-Hexadecatetraenoyl Coenzyme A + Hydrogen peroxide | mitochondrion | - | - | -
2, 4-Dienoyl Coenzyme A Reductase (NADPH) | 2E,4Z,7Z,10Z-Hexadecatetraenoyl Coenzyme A + H + NADPH ⇌ 3Z,7Z,10Z-Hexadecatrienoyl Coenzyme A + NADP | mitochondrion | - | - | -